A KEGG organism pathway
Organism: Vibrio parahaemolyticus O1:Kuk FDA_R31 (Prokaryotes > Bacteria > other Gammaproteobacteria > Vibrio)
Genes are placed on KEGG's reference pathway by orthology. The organism may not use every step.

[Reactions]
Homogentisate => 4-Maleylacetoacetate. Homogentisate + Oxygen <=> 4-Maleylacetoacetate (R02519, EC 1.13.11.5). Catalysed by homogentisate 1,2-dioxygenase: M634_08650.
4-Maleylacetoacetate <=> 4-Fumarylacetoacetate (R03181, EC 5.2.1.2). Catalysed by maleylacetoacetate isomerase: M634_08660.
4-Fumarylacetoacetate => Fumarate + Acetoacetate. Acetoacetate + Fumarate <=> 4-Fumarylacetoacetate + H2O (R01364, EC 3.7.1.2). Catalysed by fumarylacetoacetate (FAA) hydrolase: M634_08655.

This pathway is Styrene degradation - Vibrio parahaemolyticus O1:Kuk FDA_R31.
KEGG pathway vpf00643
Class: Metabolism > Xenobiotics biodegradation and metabolism
